Cardiolipin Biosynthesis CL(16:0/20:4(5Z,8Z,11Z,14Z)/20:4(5Z,8Z,11Z,14Z)/22:0) (SMP0098661, PW099684)

Organism: Drosophila melanogaster
Category: Metabolic

Summary:
Cardiolipin (CL) is an important component of the inner mitochondrial membrane where it constitutes about 20% of the total lipid composition. It is essential for the optimal function of numerous enzymes that are involved in mitochondrial energy metabolism (Wikipedia). Cardiolipin biosynthesis occurs mainly in the mitochondria, but there also exists an alternative synthesis route for CDP-diacylglycerol that takes place in the endoplasmic reticulum. This second route may supplement this pathway. All membrane-localized enzymes are coloured dark green in the image. First, dihydroxyacetone phosphate (or glycerone phosphate) from glycolysis is used by the cytosolic enzyme glycerol-3-phosphate dehydrogenase [NAD(+)] to synthesize sn-glycerol 3-phosphate. Second, the mitochondrial outer membrane enzyme glycerol-3-phosphate acyltransferase esterifies an acyl-group to the sn-1 position of sn-glycerol 3-phosphate to form 1-acyl-sn-glycerol 3-phosphate (lysophosphatidic acid or LPA). Third, the enzyme 1-acyl-sn-glycerol-3-phosphate acyltransferase converts LPA into phosphatidic acid (PA or 1,2-diacyl-sn-glycerol 3-phosphate) by esterifying an acyl-group to the sn-2 position of the glycerol backbone. PA is then transferred to the inner mitochondrial membrane to continue cardiolipin synthesis. Fourth, magnesium-dependent phosphatidate cytidylyltransferase catalyzes the conversion of PA into CDP-diacylglycerol. Fifth, CDP-diacylglycerol--glycerol-3-phosphate 3-phosphatidyltransferase synthesizes phosphatidylglycerophosphate (PGP). Sixth, phosphatidylglycerophosphatase and protein-tyrosine phosphatase dephosphorylates PGP to form phosphatidylglycerol (PG). Last, cardiolipin synthase catalyzes the synthesis of cardiolipin by transferring a phosphatidyl group from a second CDP-diacylglycerol to PG. It requires a divalent metal cation cofactor.

Reactions:
1. NADH + Dihydroxyacetone phosphate + Hydrogen Ion => NAD + Glycerol 3-phosphate; enzyme: Glycerol-3-phosphate dehydrogenase [NAD(+)], cytoplasmic (Gpdh)
2. Palmityl-CoA + Glycerol 3-phosphate => Coenzyme A + LPA(16:0/0:0); enzyme: BcDNA.GH07066 (mino)
3. Arachidonyl-CoA + LPA(16:0/0:0) => Coenzyme A + PA(16:0/20:4(5Z,8Z,11Z,14Z)); enzyme: 1-acyl-sn-glycerol-3-phosphate acyltransferase (Agpat1)
4. Transport: PA(16:0/20:4(5Z,8Z,11Z,14Z)) [Mitochondrial Outer Membrane] => PA(16:0/20:4(5Z,8Z,11Z,14Z)) [Mitochondrial Inner Membrane]
5. Cytidine triphosphate + PA(16:0/20:4(5Z,8Z,11Z,14Z)) => CDP-DG(16:0/20:4(5Z,8Z,11Z,14Z)) + Pyrophosphate; enzyme: Phosphatidate cytidylyltransferase (CdsA-RA); EC 2.7.7.41
6. CDP-DG(16:0/20:4(5Z,8Z,11Z,14Z)) + Glycerol 3-phosphate => Cytidine monophosphate + PGP(16:0/20:4(5Z,8Z,11Z,14Z)); enzyme: CDP-diacylglycerol--glycerol-3-phosphate 3-phosphatidyltransferase (PL D); EC 2.7.8.5
7. Water + PGP(16:0/20:4(5Z,8Z,11Z,14Z)) => PG(16:0/20:4(5Z,8Z,11Z,14Z)) + Phosphate; enzyme: Phosphatidylglycerophosphatase and protein-tyrosine phosphatase 1 (PTPMT1)
8. CDP-DG(20:4(5Z,8Z,11Z,14Z)/22:0) + PG(16:0/20:4(5Z,8Z,11Z,14Z)) => Cytidine monophosphate + CL(16:0/20:4(5Z,8Z,11Z,14Z)/20:4(5Z,8Z,11Z,14Z)/22:0); enzyme: Probable cardiolipin synthase (CMP-forming) (CLS)

Linked pathways:
Glycolysis via Dihydroxyacetone phosphate

Proteins:
Phosphatidate cytidylyltransferase (CdsA-RA, B6IDT4); BcDNA.GH07066 (mino, Q9Y137); 1-acyl-sn-glycerol-3-phosphate acyltransferase (Agpat1, Q9VYJ4); Glycerol-3-phosphate dehydrogenase [NAD(+)], cytoplasmic (Gpdh, Q9VML0); CDP-diacylglycerol--glycerol-3-phosphate 3-phosphatidyltransferase (PL D, Q9VE36); Phosphatidylglycerophosphatase and protein-tyrosine phosphatase 1 (PTPMT1, Q9VCI6); Probable cardiolipin synthase (CMP-forming) (CLS, Q9VBN4)

Metabolites:
Arachidonyl-CoA; CDP-DG(16:0/20:4(5Z,8Z,11Z,14Z)); CDP-DG(20:4(5Z,8Z,11Z,14Z)/22:0); CL(16:0/20:4(5Z,8Z,11Z,14Z)/20:4(5Z,8Z,11Z,14Z)/22:0); Coenzyme A; Cytidine monophosphate; Cytidine triphosphate; Dihydroxyacetone phosphate; Glycerol 3-phosphate; Hydrogen Ion; LPA(16:0/0:0); NAD; NADH; PA(16:0/20:4(5Z,8Z,11Z,14Z)); PG(16:0/20:4(5Z,8Z,11Z,14Z)); PGP(16:0/20:4(5Z,8Z,11Z,14Z)); Palmityl-CoA; Phosphate; Pyrophosphate; Water